# Cardiolipin Biosynthesis CL(8:0/15:0/i-18:0/18:2(9Z,11Z)) (SMP0231914, PW233657)

Organism: Homo sapiens
Category: Metabolite Pathway / Metabolic

## Summary
Cardiolipin (CL) is an important component of the inner mitochondrial membrane where it constitutes about 20% of the total lipid composition. It is essential for the optimal function of numerous enzymes that are involved in mitochondrial energy metabolism (Wikipedia). Cardiolipin biosynthesis occurs mainly in the mitochondria, but there also exists an alternative synthesis route for CDP-diacylglycerol that takes place in the endoplasmic reticulum. This second route may supplement this pathway. All membrane-localized enzymes are coloured dark green in the image. First, dihydroxyacetone phosphate (or glycerone phosphate) from glycolysis is used by the cytosolic enzyme glycerol-3-phosphate dehydrogenase [NAD(+)] to synthesize sn-glycerol 3-phosphate. Second, the mitochondrial outer membrane enzyme glycerol-3-phosphate acyltransferase esterifies an acyl-group to the sn-1 position of sn-glycerol 3-phosphate to form 1-acyl-sn-glycerol 3-phosphate (lysophosphatidic acid or LPA). Third, the enzyme 1-acyl-sn-glycerol-3-phosphate acyltransferase converts LPA into phosphatidic acid (PA or 1,2-diacyl-sn-glycerol 3-phosphate) by esterifying an acyl-group to the sn-2 position of the glycerol backbone. PA is then transferred to the inner mitochondrial membrane to continue cardiolipin synthesis. Fourth, magnesium-dependent phosphatidate cytidylyltransferase catalyzes the conversion of PA into CDP-diacylglycerol. Fifth, CDP-diacylglycerol--glycerol-3-phosphate 3-phosphatidyltransferase synthesizes phosphatidylglycerophosphate (PGP). Sixth, phosphatidylglycerophosphatase and protein-tyrosine phosphatase dephosphorylates PGP to form phosphatidylglycerol (PG). Last, cardiolipin synthase catalyzes the synthesis of cardiolipin by transferring a phosphatidyl group from a second CDP-diacylglycerol to PG. It requires a divalent metal cation cofactor.

## Proteins
Glycerol-3-phosphate dehydrogenase [NAD(+)], cytoplasmic (GPD1, P21695); 1-Acyl-sn-glycerol-3-phosphate acyltransferase epsilon (AGPAT5, Q9NUQ2); Phosphatidate cytidylyltransferase 2 (CDS2, O95674); CDP-diacylglycerol--glycerol-3-phosphate 3-phosphatidyltransferase, mitochondrial (PGS1, Q32NB8); Phosphatidylglycerophosphatase and protein-tyrosine phosphatase 1 (PTPMT1, Q8WUK0); Cardiolipin synthase (CRLS1, Q9UJA2); Glycerol-3-phosphate acyltransferase

## Genes in the diagram
GPAM

## Metabolites
CDP-DG(i-18:0/18:2(9Z,11Z)); Coenzyme A; Cytidine monophosphate; Cytidine triphosphate; Dihydroxyacetone phosphate; Glycerol 3-phosphate; Hydrogen Ion; LysoPA(8:0/0:0); NAD; NADH; Octanoyl-CoA; PA(8:0/15:0); Pentadecanoyl-CoA; PG(16:0/16:0); Phosphate; Pyrophosphate; Water

## Reactions among these elements
1. Dihydroxyacetone phosphate + NADH => Glycerol 3-phosphate + NAD; catalysed by Glycerol-3-phosphate dehydrogenase [NAD(+)], cytoplasmic (GPD1)
2. Octanoyl-CoA + Glycerol 3-phosphate => Coenzyme A + LysoPA(8:0/0:0); catalysed by Glycerol-3-phosphate acyltransferase (GPAM)
3. LysoPA(8:0/0:0) + Pentadecanoyl-CoA => Coenzyme A + PA(8:0/15:0); catalysed by 1-Acyl-sn-glycerol-3-phosphate acyltransferase epsilon

## References
PMID 24549054, PMID 7772607, PMID 14702039, PMID 17974005, PMID 15164054, PMID 10997877